One subsystem of AGORA2 Streptococcus pneumoniae 2081685, a genome-scale metabolic model of Streptococcus pneumoniae 2081685, version 2.01: 5 reactions and 5 genes.

- CoA + H+ + Hydroxymethylglutaryl-CoA <-> Acetoacetyl-CoA + Acetyl-CoA + H2O in the cytosol. Hydroxymethylglutaryl CoA synthase (EC 2.3.3.10), encoded by AMCSP10_RS10580.
- ATP + (R)-mevalonate -> (R)-5-phosphonatomevalonate(3-) + ADP + H+ in the cytosol. Mevalonate Kinase (ATP) Cytosol, encoded by AMCSP10_RS04250.
- (R)-5-phosphonatomevalonate(3-) + ATP -> (R)-5-Diphosphomevalonate + ADP in the cytosol. Phosphomevalonate Kinase, Cytosol, encoded by AMCSP10_RS04260.
- (R)-5-Diphosphomevalonate + ATP -> ADP + CO2 + Isopentenyl diphosphate + phosphate in the cytosol. Diphosphomevalonate Decarboxylase, Cytosol, encoded by AMCSP10_RS04255.
- Isopentenyl diphosphate <-> Dimethylallyl diphosphate in the cytosol. Isopentenyl-Diphosphate D-Isomerase (EC 5.3.3.2), encoded by AMCSP10_RS04265.

Genes: AMCSP10_RS04255, AMCSP10_RS10580, AMCSP10_RS04265, AMCSP10_RS04250, AMCSP10_RS04260

Subsystem: Squalene and cholesterol synthesis